iCN718 strain model 980514.3: ALA transport
Organism: Acinetobacter baumannii strain 980514.3
3 reactions and 1 gene.

reaction | equation | compartment | EC | gene rule | PMID
ALAabc: L-alanine transport via ABC system | L-Alanine [extracellular space] + ATP C10H12N5O13P3 [cytosol] + H2O [cytosol] → ADP C10H12N5O10P2 [cytosol] + L-Alanine [cytosol] + H+ [cytosol] + Phosphate [cytosol] | several | - | - | -
ALAt2r: L alanine reversible transport via proton symport | L-Alanine [extracellular space] + H+ [extracellular space] → L-Alanine [cytosol] + H+ [cytosol] | several | - | - | -
ALAt4: Alanine-Sodium symporter | L-Alanine [extracellular space] + Sodium [extracellular space] → L-Alanine [cytosol] + Sodium [cytosol] | several | - | ABAYE0689 | -